Kluyvera_ascorbata_ATCC_33433 (opencobra/cobratoolbox): NAD metabolism
Organism: Kluyvera ascorbata ATCC 33433
20 reactions and 19 genes.

1. L-aspartate oxidase (ASPO1), EC 1.4.3.16, 1.4.3.2
   H2O + O2 + L-aspartate(1-) -> Ammonium + Hydrogen peroxide + Oxaloacetate  (cytosol)
   Genes: g.241367.CDS.1544

2. L-aspartate oxidase (ASPO5), EC 1.5.99
   Fumarate + L-aspartate(1-) -> H+ + Iminoaspartate + Succinate  (cytosol)

3. quinolinate synthase (QULNS), EC 2.5.1.72
   Dihydroxyacetone phosphate + Iminoaspartate -> 2 H2O + phosphate + quinolinate(2-)  (cytosol)
   Genes: g.241367.CDS.329

4. nicotinate-nucleotide diphosphorylase (carboxylating) (NNDPR), EC 2.4.2.19
   2 H+ + 5-Phospho-alpha-D-ribose 1-diphosphate + quinolinate(2-) -> CO2 + Diphosphate + Nicotinate D-ribonucleotide  (cytosol)
   Genes: g.241367.CDS.1060

5. nicotinate-nucleotide adenylyltransferase (NNATr), EC 2.7.7.1, 2.7.7.18
   H+ + ATP + Nicotinate D-ribonucleotide -> Diphosphate + Deamino-NAD+  (cytosol)
   Genes: g.241367.CDS.2254 or g.241367.CDS.2254

6. NAD synthase (nh3) (NADS1), EC 6.3.1.5, 6.3.5.1
   Ammonium + ATP + Deamino-NAD+ -> H+ + NAD+ + AMP + Diphosphate  (cytosol)
   Genes: g.241367.CDS.4170

7. NAD synthase (glutamine-hydrolysing) (NADS2), EC 6.3.5.1
   H2O + ATP + L-glutamine + Deamino-NAD+ -> H+ + NAD+ + L-glutamate(1-) + AMP + Diphosphate  (cytosol)

8. Nicotinate-nucleotide dimethylbenzimidazole phosphoribosyltransferase (NNDMBRT), EC 2.4.2.21
   Nicotinate D-ribonucleotide + 5,6-Dimethylbenzimidazole -> H+ + Nicotinate + N1-(5-Phospho-alpha-D-ribosyl)-5,6-dimethylbenzimidazole  (cytosol)
   Genes: g.241367.CDS.2272 or g.241367.CDS.2168

9. NAPRTase (NAPRT), EC 2.4.2.11
   H+ + 5-Phospho-alpha-D-ribose 1-diphosphate + Nicotinate -> Diphosphate + Nicotinate D-ribonucleotide  (cytosol)
   Genes: g.241367.CDS.1730

10. Nicotinate D-ribonucleotide phosphohydrolase (NT5C), EC 3.1.3.-, 3.1.3.5
   H2O + Nicotinate D-ribonucleotide -> phosphate + Nicotinate D-ribonucleoside  (cytosol)
   Genes: g.241367.CDS.1434 or g.241367.CDS.325

11. nucleotide phosphatase (NP1_r), EC 2.4.2.1
   H+ + Nicotinate + alpha-D-Ribose 1-phosphate <-> phosphate + Nicotinate D-ribonucleoside  (cytosol)
   Genes: g.241367.CDS.41 or g.241367.CDS.2747

12. L-aspartate oxidase (ASPO6), EC 1.4.3.16
   O2 + L-aspartate(1-) -> H+ + Hydrogen peroxide + Iminoaspartate  (cytosol)
   Genes: g.241367.CDS.1544

13. NAD kinase (NADK), EC 2.7.1.23
   NAD+ + ATP -> H+ + NADP+ + ADP  (cytosol)
   Genes: g.241367.CDS.2032

14. NAD kinase (dTTP) (NADK2), EC 2.7.1.23
   NAD+ + dTTP -> H+ + NADP+ + dTDP  (cytosol)
   Genes: g.241367.CDS.2032

15. nicotinamide-nucleotide adenylyltransferase (NMNAT), EC 2.7.7.1, 2.7.7.18
   H+ + ATP + NMN -> NAD+ + Diphosphate  (cytosol)
   Genes: g.241367.CDS.2656 or g.241367.CDS.2254

16. NMN phosphatase (NMNPH)
   H+ + ADP + NMN -> ATP + N-Ribosylnicotinamide  (cytosol)
   Genes: g.241367.CDS.2656 or g.241367.CDS.2340

17. purine-nucleoside phosphorylase (PNP), EC 2.4.2, 2.4.2.1
   phosphate + N-Ribosylnicotinamide <-> H+ + Nicotinamide + alpha-D-Ribose 1-phosphate  (cytosol)
   Genes: g.241367.CDS.41 or g.241367.CDS.2747

18. nicotinamidase (NNAM), EC 3.5.1.19
   H2O + Nicotinamide -> Ammonium + Nicotinate  (cytosol)
   Genes: g.241367.CDS.2328

19. NAD(P) transhydrogenase (B-specific) (THD1)
   NADPH + NAD+ <-> NADP+ + NADH  (cytosol)
   Genes: g.241367.CDS.3899 or g.241367.CDS.3181 or g.241367.CDS.3496

20. NAD(P) transhydrogenase (THD2), EC 1.6.1.1
   NADP+ [cytosol] + 2 H+ [extracellular space] + NADH [cytosol] -> 2 H+ [cytosol] + NADPH [cytosol] + NAD+ [cytosol]
   Genes: (g.241367.CDS.3496 and g.241367.CDS.3181) or g.241367.CDS.3899